# One carbon pool by folate - Thermosipho sp. 1063
KEGG pathway thp00670
Organism: Thermosipho sp. 1063 (Prokaryotes > Bacteria > Thermotogota > Thermosipho)
Derived from the reference map by orthology, which does not show that the pathway is active here.
Class: Metabolism > Metabolism of cofactors and vitamins

C1-unit interconversion, prokaryotes (module M00140, complete in this genome)
(1) Tetrahydrofolate <=> 5,10-Methylenetetrahydrofolate. 5,10-Methylenetetrahydrofolate + Glycine + H2O <=> Tetrahydrofolate + L-Serine (R00945, EC 2.1.2.1). Catalysed by glycine hydroxymethyltransferase: glyA (BG95_04865).
(2) 5,10-Methylenetetrahydrofolate <=> 5,10-Methenyltetrahydrofolate. 5,10-Methylenetetrahydrofolate + NADP+ <=> 5,10-Methenyltetrahydrofolate + NADPH (R01220, EC 1.5.1.5). Catalysed by methylenetetrahydrofolate dehydrogenase (NADP+) / methenyltetrahydrofolate cyclohydrolase: BG95_01075.
(3) 5,10-Methenyltetrahydrofolate <=> 10-Formyltetrahydrofolate. 5,10-Methenyltetrahydrofolate + H2O <=> 10-Formyltetrahydrofolate + H+ (R01655, EC 3.5.4.9). Catalysed by methylenetetrahydrofolate dehydrogenase (NADP+) / methenyltetrahydrofolate cyclohydrolase: BG95_01075; methenyltetrahydrofolate cyclohydrolase: BG95_07955.
(4) 10-Formyltetrahydrofolate <=> Tetrahydrofolate. Tetrahydrofolate + Formate + ATP <=> ADP + Orthophosphate + 10-Formyltetrahydrofolate (R00943, EC 6.3.4.3). Catalysed by formate--tetrahydrofolate ligase: BG95_02650.

Methionine degradation (module M00035, partly present)
(1) L-Methionine => S-Adenosyl-L-methionine. Orthophosphate + Diphosphate + S-Adenosyl-L-methionine <=> ATP + L-Methionine + H2O (R00177, EC 2.5.1.6). Catalysed by S-adenosylmethionine synthetase: BG95_00225.
(2) S-Adenosyl-L-methionine => S-Adenosyl-L-homocysteine. Reaction R04858. No gene is listed for this step.
(3) S-Adenosyl-L-homocysteine => L-Homocysteine. S-Adenosyl-L-homocysteine + H2O <=> Adenosine + L-Homocysteine (R00192, EC 3.13.2.1). Catalysed by adenosylhomocysteinase: BG95_00270.
(4) L-Serine + L-Homocysteine => L-Cystathionine. Reaction R01290. No gene is listed for this step.

Further reactions
- 5-Methyltetrahydrofolate <=> Tetrahydrofolate. 5-Methyltetrahydrofolate + L-Homocysteine <=> Tetrahydrofolate + L-Methionine (R00946, EC 2.1.1.13). Catalysed by 5-methyltetrahydrofolate--homocysteine methyltransferase: BG95_04760.
- Tetrahydrofolate <=> 5,10-Methylenetetrahydrofolate. [Protein]-S8-aminomethyldihydrolipoyllysine + Tetrahydrofolate <=> Dihydrolipoylprotein + 5,10-Methylenetetrahydrofolate + Ammonia (R04125, EC 2.1.2.10). Catalysed by glycine cleavage system T protein (aminomethyltransferase): BG95_00975.
- Dihydrofolate <=> Tetrahydrofolate. Tetrahydrofolate + NAD+ <=> Dihydrofolate + NADH + H+ (R00936, EC 1.5.1.3). Catalysed by dihydrofolate reductase: BG95_03835.
- Dihydrofolate <=> Tetrahydrofolate. Tetrahydrofolate + NADP+ <=> Dihydrofolate + NADPH + H+ (R00939, EC 1.5.1.3). Catalysed by dihydrofolate reductase: BG95_03835.
- 5,10-Methylenetetrahydrofolate <=> Tetrahydrofolate. 5,10-Methylenetetrahydrofolate + dUMP + NADPH + H+ <=> Tetrahydrofolate + dTMP + NADP+ (R06613, EC 2.1.1.148). Catalysed by thymidylate synthase (FAD): BG95_01085.
- 5,10-Methenyltetrahydrofolate => Folinic acid. Folinic acid <=> 5,10-Methenyltetrahydrofolate + H2O (R02300, EC 2.1.2.10). Catalysed by glycine cleavage system T protein (aminomethyltransferase): BG95_00975.
- Folinic acid => 5,10-Methenyltetrahydrofolate. ATP + Folinic acid + H+ <=> ADP + Orthophosphate + 5,10-Methenyltetrahydrofolate (R02301, EC 6.3.3.2). Catalysed by glutamate formiminotransferase / 5-formyltetrahydrofolate cyclo-ligase: BG95_06670.
- 5-Formiminotetrahydrofolate <=> Tetrahydrofolate. 5-Formiminotetrahydrofolate + L-Glutamate <=> Tetrahydrofolate + N-Formimino-L-glutamate (R02287, EC 2.1.2.5). Catalysed by glutamate formiminotransferase / 5-formyltetrahydrofolate cyclo-ligase: BG95_06670.
- 5,10-Methenyltetrahydrofolate => Tetrahydrofolate. 5'-Phosphoribosylglycinamide + 5,10-Methenyltetrahydrofolate + H2O <=> 5'-Phosphoribosyl-N-formylglycinamide + Tetrahydrofolate (R04326, EC 2.1.2.2). Catalysed by phosphoribosylglycinamide formyltransferase 1: BG95_03340.
- Folinic acid => Tetrahydrofolate. Folinic acid + L-Glutamate <=> Tetrahydrofolate + N-Formyl-L-glutamate (R03189, EC 2.1.2.5). Catalysed by glutamate formiminotransferase / 5-formyltetrahydrofolate cyclo-ligase: BG95_06670.
- 10-Formyltetrahydrofolate <=> Tetrahydrofolate. 10-Formyltetrahydrofolate + 5'-Phosphoribosylglycinamide <=> Tetrahydrofolate + 5'-Phosphoribosyl-N-formylglycinamide (R04325, EC 2.1.2.2). Catalysed by phosphoribosylglycinamide formyltransferase 1: BG95_03340.
- 10-Formyltetrahydrofolate <=> Tetrahydrofolate. 10-Formyltetrahydrofolate + 1-(5'-Phosphoribosyl)-5-amino-4-imidazolecarboxamide <=> Tetrahydrofolate + 1-(5'-Phosphoribosyl)-5-formamido-4-imidazolecarboxamide (R04560, EC 2.1.2.3). Catalysed by phosphoribosylaminoimidazolecarboxamide formyltransferase / IMP cyclohydrolase: BG95_03335.
- Folate => Tetrahydrofolate. Tetrahydrofolate + 2 NAD+ <=> Folate + 2 NADH + 2 H+ (R00937, EC 1.5.1.3). Catalysed by dihydrofolate reductase: BG95_03835.
- Folate => Tetrahydrofolate. Tetrahydrofolate + 2 NADP+ <=> Folate + 2 NADPH + 2 H+ (R00940, EC 1.5.1.3). Catalysed by dihydrofolate reductase: BG95_03835.
- Folate <=> Dihydrofolate. Dihydrofolate + NAD+ <=> Folate + NADH + H+ (R02235, EC 1.5.1.3). Catalysed by dihydrofolate reductase: BG95_03835.
- Folate <=> Dihydrofolate. Dihydrofolate + NADP+ <=> Folate + NADPH + H+ (R02236, EC 1.5.1.3). Catalysed by dihydrofolate reductase: BG95_03835.

Other genes on the map
- BG95_00980: glycine dehydrogenase [K00282; EC 1.4.4.2]
- BG95_00985: glycine dehydrogenase [K00283; EC 1.4.4.2]
- BG95_04310: dihydrolipoamide dehydrogenase [K00382; EC 1.8.1.4]
- BG95_00125: glycine cleavage system protein H [K02437]

Modules complete in this genome
- C1-unit interconversion, prokaryotes (M00140)
- Glycine cleavage system (M00621)
